AGORA2 Helicobacter pylori 52: Glycerophospholipid metabolism (part 2 of 2)
Organism: Helicobacter pylori 52
143 reactions and 29 genes.
Reactions are grouped by the subsystem they have in other AGORA2 strains.

- 1-anteisopentadecanoyl-sn-glycerol 3-phosphate (12-methyl-tetradecanoyl, anteiso-C15) + fa4coa,Anteiso-C15:0 CoA Anteisopentadecanoyl-CoA => CoA + H+ + 1,2-dianteisopentadecanoyl-sn-glycerol 3-phosphate (12-methyl-tetradecanoyl, anteiso-C15) in the cytoplasm. anteisopentadecanoyl-1-acylglycerol-3-phosphate O-acyltransferase (EC 2.3.1.51), encoded by WP_000841215.1 or HPKB_RS00270. MetaNetX MNXR28675.
- CTP + H+ + 1,2-dianteisopentadecanoyl-sn-glycerol 3-phosphate (12-methyl-tetradecanoyl, anteiso-C15) => CDP-1,2-dianteisopentadecanoylglycerol (12-methyl-tetradecanoyl, anteiso-C15) + Diphosphate in the cytoplasm. anteisopentadecanoyl-phosphatidate cytidylyltransferase (EC 2.7.7.41), encoded by HPKB_RS01140 or WP_000656924.1. MetaNetX MNXR80505.
- CDP-1,2-dianteisopentadecanoylglycerol (12-methyl-tetradecanoyl, anteiso-C15) + Glycerol 3-phosphate => CMP + H+ + Phosphatidylglycerophosphate (12-methyl-tetradecanoyl, anteiso-C15) in the cytoplasm. anteisopentadecanoyl-CDPdiacylglycerolsn-glycerol-3-phosphate 3-phosphatidyltransferase (EC 2.7.8.5), encoded by WP_014533420.1 or HPKB_RS02225. MetaNetX MNXR28720.
- H2O + Phosphatidylglycerophosphate (12-methyl-tetradecanoyl, anteiso-C15) => Phosphatidylglycerol (12-methyl-tetradecanoyl, anteiso-C15) + phosphate in the cytoplasm. anteisopentadecanoyl-Phosphatidylglycerophosphate phosphohydrolase (EC 3.1.3.27), encoded by HPKB_RS03110 or WP_000357349.1. MetaNetX MNXR28726.
- CDP-1,2-dianteisopentadecanoylglycerol (12-methyl-tetradecanoyl, anteiso-C15) + L-serine => CMP + H+ + Phosphatidylserine (12-methyl-tetradecanoyl, anteiso-C15) in the cytoplasm. anteisopentadecanoyl-CDPdiacylglycerol-serine O-phosphatidyltransferase (EC 2.7.8.8), encoded by HPKB_RS01950 or WP_001122188.1. MetaNetX MNXR28687.
- H+ + Phosphatidylserine (12-methyl-tetradecanoyl, anteiso-C15) => CO2 + Phosphatidylethanolamine (12-methyl-tetradecanoyl, anteiso-C15) in the cytoplasm. anteisopentadecanoyl-phosphatidylserine decarboxylase (EC 4.1.1.65), encoded by WP_000561113.1. MetaNetX MNXR28693.
- fa12coa,Anteiso-C17:0 CoA Anteisoheptadecanoyl-CoA + Glycerol 3-phosphate => 1-anteisoheptadecanoyl-sn-glycerol 3-phosphate (14-methyl-hexadecanoyl, anteiso-C17) + CoA in the cytoplasm. anteisoheptadecanoyl-glycerol-3-phosphate O-acyltransferase (EC 2.3.1.15), encoded by WP_014533554.1 or (HPKB_RS07135 and unknown gene). MetaNetX MNXR28663.
- 1-anteisoheptadecanoyl-sn-glycerol 3-phosphate (14-methyl-hexadecanoyl, anteiso-C17) + fa12coa,Anteiso-C17:0 CoA Anteisoheptadecanoyl-CoA => CoA + 1,2-dianteisoheptadecanoyl-sn-glycerol 3-phosphate (14-methyl-hexadecanoyl, anteiso-C17) in the cytoplasm. anteisoheptadecanoyl-1-acylglycerol-3-phosphate O-acyltransferase (EC 2.3.1.51), encoded by HPKB_RS00270 or WP_000841215.1. MetaNetX MNXR28671.
- CTP + H+ + 1,2-dianteisoheptadecanoyl-sn-glycerol 3-phosphate (14-methyl-hexadecanoyl, anteiso-C17) => CDP-1,2-dianteisoheptadecanoylglycerol (14-methyl-hexadecanoyl, anteiso-C17) + Diphosphate in the cytoplasm. anteisoheptadecanoyl-phosphatidate cytidylyltransferase (EC 2.7.7.41), encoded by HPKB_RS01140 or WP_000656924.1. MetaNetX MNXR80502.
- CDP-1,2-dianteisoheptadecanoylglycerol (14-methyl-hexadecanoyl, anteiso-C17) + Glycerol 3-phosphate => CMP + H+ + Phosphatidylglycerophosphate (14-methyl-hexadecanoyl, anteiso-C17) in the cytoplasm. anteisoheptadecanoyl-CDPdiacylglycerolsn-glycerol-3-phosphate 3-phosphatidyltransferase (EC 2.7.8.5), encoded by HPKB_RS02225 or WP_014533420.1. MetaNetX MNXR28717.
- H2O + Phosphatidylglycerophosphate (14-methyl-hexadecanoyl, anteiso-C17) => Phosphatidylglycerol (14-methyl-hexadecanoyl, anteiso-C17) + phosphate in the cytoplasm. anteisoheptadecanoyl-Phosphatidylglycerophosphate phosphohydrolase (EC 3.1.3.27), encoded by WP_000357349.1 or HPKB_RS03110. MetaNetX MNXR28723.
- CDP-1,2-dianteisoheptadecanoylglycerol (14-methyl-hexadecanoyl, anteiso-C17) + L-serine => CMP + H+ + Phosphatidylserine (14-methyl-hexadecanoyl, anteiso-C17) in the cytoplasm. anteisoheptadecanoyl-CDPdiacylglycerol-serine O-phosphatidyltransferase (EC 2.7.8.8), encoded by WP_001122188.1 or HPKB_RS01950. MetaNetX MNXR28684.
- H+ + Phosphatidylserine (14-methyl-hexadecanoyl, anteiso-C17) => CO2 + Phosphatidylethanolamine (14-methyl-hexadecanoyl, anteiso-C17) in the cytoplasm. anteisoheptadecanoyl-phosphatidylserine decarboxylase (EC 4.1.1.65), encoded by WP_000561113.1. MetaNetX MNXR28690.
- Glycerol 3-phosphate + H+ + fa1coa,Iso-C14:0 CoA Isotetradecanoyl-CoA => 1-isotetradecanoyl-sn-glycerol 3-phosphate (12-methyl-tridecanoyl, iso-C14) + CoA in the cytoplasm. isotetradecanoyl-glycerol-3-phosphate O-acyltransferase (EC 2.3.1.15), encoded by WP_014533554.1 or (HPKB_RS07135 and unknown gene). MetaNetX MNXR28664.
- 1-isotetradecanoyl-sn-glycerol 3-phosphate (12-methyl-tridecanoyl, iso-C14) + fa1coa,Iso-C14:0 CoA Isotetradecanoyl-CoA => CoA + H+ + 1,2-diisotetradecanoyl-sn-glycerol 3-phosphate (12-methyl-tridecanoyl, iso-C14) in the cytoplasm. isotetradecanoyl-1-acylglycerol-3-phosphate O-acyltransferase (EC 2.3.1.51), encoded by HPKB_RS00270 or WP_000841215.1. MetaNetX MNXR28673.
- CTP + H+ + 1,2-diisotetradecanoyl-sn-glycerol 3-phosphate (12-methyl-tridecanoyl, iso-C14) => CDP-1,2-diisotetradecanoylglycerol (12-methyl-tridecanoyl, iso-C14) + Diphosphate in the cytoplasm. isotetradecanoyl-phosphatidate cytidylyltransferase (EC 2.7.7.41), encoded by HPKB_RS01140 or WP_000656924.1. MetaNetX MNXR80503.
- CDP-1,2-diisotetradecanoylglycerol (12-methyl-tridecanoyl, iso-C14) + Glycerol 3-phosphate => CMP + H+ + Phosphatidylglycerophosphate (12-methyltridecanoyl, iso-C14) in the cytoplasm. isotetradecanoyl-CDPdiacylglycerolsn-glycerol-3-phosphate 3-phosphatidyltransferase (EC 2.7.8.5), encoded by HPKB_RS02225 or WP_014533420.1. MetaNetX MNXR28718.
- H2O + Phosphatidylglycerophosphate (12-methyltridecanoyl, iso-C14) => Phosphatidylglycerol (12-methyltridecanoyl, iso-C14) + phosphate in the cytoplasm. isotetradecanoyl-Phosphatidylglycerophosphate phosphohydrolase (EC 3.1.3.27), encoded by WP_000357349.1 or HPKB_RS03110. MetaNetX MNXR28724.
- CDP-1,2-diisotetradecanoylglycerol (12-methyl-tridecanoyl, iso-C14) + L-serine => CMP + H+ + Phosphatidylserine (12-methyl-tridecanoyl, iso-C14) in the cytoplasm. isotetradecanoyl-CDPdiacylglycerol-serine O-phosphatidyltransferase (EC 2.7.8.8), encoded by WP_001122188.1 or HPKB_RS01950. MetaNetX MNXR28685.
- H+ + Phosphatidylserine (12-methyl-tridecanoyl, iso-C14) => CO2 + Phosphatidylethanolamine (12-methyl-tridecanoyl, iso-C14) in the cytoplasm. isotetradecanoyl-phosphatidylserine decarboxylase (EC 4.1.1.65), encoded by WP_000561113.1. MetaNetX MNXR28691.
- Glycerol 3-phosphate + H+ + fa3coa,Iso-C15:0 CoA Isopentadecanoyl-CoA => 1-isopentadecanoyl-sn-glycerol 3-phosphate (13-methyl-tetradecanoyl, iso-C15) + CoA in the cytoplasm. isopentadecanoyl-glycerol-3-phosphate O-acyltransferase (EC 2.3.1.15), encoded by WP_014533554.1 or (unknown gene and HPKB_RS07135). MetaNetX MNXR28665.
- 1-isopentadecanoyl-sn-glycerol 3-phosphate (13-methyl-tetradecanoyl, iso-C15) + fa3coa,Iso-C15:0 CoA Isopentadecanoyl-CoA => CoA + H+ + 1,2-diisopentadecanoyl-sn-glycerol 3-phosphate (13-methyl-tetradecanoyl, iso-C15) in the cytoplasm. isopentadecanoyl-1-acylglycerol-3-phosphate O-acyltransferase (EC 2.3.1.51), encoded by HPKB_RS00270 or WP_000841215.1. MetaNetX MNXR28674.
- CTP + H+ + 1,2-diisopentadecanoyl-sn-glycerol 3-phosphate (13-methyl-tetradecanoyl, iso-C15) => CDP-1,2-diisopentadecanoylglycerol (13-methyl-tetradecanoyl, iso-C15) + Diphosphate in the cytoplasm. isopentadecanoyl-phosphatidate cytidylyltransferase (EC 2.7.7.41), encoded by HPKB_RS01140 or WP_000656924.1. MetaNetX MNXR80504.
- CDP-1,2-diisopentadecanoylglycerol (13-methyl-tetradecanoyl, iso-C15) + Glycerol 3-phosphate => CMP + H+ + Phosphatidylglycerophosphate (13-methyltetradecanoyl, iso-C15) in the cytoplasm. isopentadecanoyl-CDPdiacylglycerolsn-glycerol-3-phosphate 3-phosphatidyltransferase (EC 2.7.8.5), encoded by HPKB_RS02225 or WP_014533420.1. MetaNetX MNXR28719.
- H2O + Phosphatidylglycerophosphate (13-methyltetradecanoyl, iso-C15) => Phosphatidylglycerol (13-methyltetradecanoyl, iso-C15) + phosphate in the cytoplasm. isopentadecanoyl-Phosphatidylglycerophosphate phosphohydrolase (EC 3.1.3.27), encoded by WP_000357349.1 or HPKB_RS03110. MetaNetX MNXR28725.
- CDP-1,2-diisopentadecanoylglycerol (13-methyl-tetradecanoyl, iso-C15) + L-serine => CMP + H+ + Phosphatidylserine (13-methyl-tetradecanoyl, iso-C15) in the cytoplasm. isopentadecanoyl-CDPdiacylglycerol-serine O-phosphatidyltransferase (EC 2.7.8.8), encoded by HPKB_RS01950 or WP_001122188.1. MetaNetX MNXR28686.
- H+ + Phosphatidylserine (13-methyl-tetradecanoyl, iso-C15) => CO2 + Phosphatidylethanolamine (13-methyl-tetradecanoyl, iso-C15) in the cytoplasm. isopentadecanoyl-phosphatidylserine decarboxylase (EC 4.1.1.65), encoded by WP_000561113.1. MetaNetX MNXR28692.
- Glycerol 3-phosphate + H+ + fa6coa,Iso-C16:0 CoA Isohexadecanoyl-CoA => 1-isohexadecanoyl-sn-glycerol 3-phosphate (14-methyl-pentadecanoyl, iso-C16) + CoA in the cytoplasm. isohexadecanoyl-glycerol-3-phosphate O-acyltransferase (EC 2.3.1.15), encoded by WP_014533554.1 or (unknown gene and HPKB_RS07135). MetaNetX MNXR28667.
- 1-isohexadecanoyl-sn-glycerol 3-phosphate (14-methyl-pentadecanoyl, iso-C16) + fa6coa,Iso-C16:0 CoA Isohexadecanoyl-CoA => CoA + H+ + 1,2-diisohexadecanoyl-sn-glycerol 3-phosphate (14-methyl-pentadecanoyl, iso-C16) in the cytoplasm. isohexadecanoyl-1-acylglycerol-3-phosphate O-acyltransferase (EC 2.3.1.51), encoded by WP_000841215.1 or HPKB_RS00270. MetaNetX MNXR28676.
- CTP + H+ + 1,2-diisohexadecanoyl-sn-glycerol 3-phosphate (14-methyl-pentadecanoyl, iso-C16) => CDP-1,2-diisohexadecanoylglycerol (14-methyl-pentadecanoyl, iso-C16) + Diphosphate in the cytoplasm. isohexadecanoyl-phosphatidate cytidylyltransferase (EC 2.7.7.41), encoded by HPKB_RS01140 or WP_000656924.1. MetaNetX MNXR80506.
- CDP-1,2-diisohexadecanoylglycerol (14-methyl-pentadecanoyl, iso-C16) + Glycerol 3-phosphate => CMP + H+ + Phosphatidylglycerophosphate (14-methylpentadecanoyl, iso-C16) in the cytoplasm. isohexadecanoyl-CDPdiacylglycerolsn-glycerol-3-phosphate 3-phosphatidyltransferase (EC 2.7.8.5), encoded by WP_014533420.1 or HPKB_RS02225. MetaNetX MNXR28721.
- H2O + Phosphatidylglycerophosphate (14-methylpentadecanoyl, iso-C16) => Phosphatidylglycerol (14-methylpentadecanoyl, iso-C16) + phosphate in the cytoplasm. isohexadecanoyl-Phosphatidylglycerophosphate phosphohydrolase (EC 3.1.3.27), encoded by HPKB_RS03110 or WP_000357349.1. MetaNetX MNXR28727.
- CDP-1,2-diisohexadecanoylglycerol (14-methyl-pentadecanoyl, iso-C16) + L-serine => CMP + H+ + Phosphatidylserine (14-methyl-pentadecanoyl, iso-C16) in the cytoplasm. isohexadecanoyl-CDPdiacylglycerol-serine O-phosphatidyltransferase (EC 2.7.8.8), encoded by WP_001122188.1 or HPKB_RS01950. MetaNetX MNXR28688.
- H+ + Phosphatidylserine (14-methyl-pentadecanoyl, iso-C16) => CO2 + Phosphatidylethanolamine (14-methyl-pentadecanoyl, iso-C16) in the cytoplasm. isohexadecanoyl-phosphatidylserine decarboxylase (EC 4.1.1.65), encoded by WP_000561113.1. MetaNetX MNXR28694.
- Glycerol 3-phosphate + fa11coa, Iso-C17:0 CoA Isoheptadecanoyl-CoA => 1-isoheptadecanoyl-sn-glycerol 3-phosphate (15-methyl-hexadecanoyl, iso-C17) + CoA in the cytoplasm. isoheptadecanoyl-glycerol-3-phosphate O-acyltransferase (EC 2.3.1.15), encoded by WP_014533554.1 or (HPKB_RS07135 and unknown gene). MetaNetX MNXR28662.
- 1-isoheptadecanoyl-sn-glycerol 3-phosphate (15-methyl-hexadecanoyl, iso-C17) + fa11coa, Iso-C17:0 CoA Isoheptadecanoyl-CoA => CoA + 1,2-diisoheptadecanoyl-sn-glycerol 3-phosphate (15-methyl-hexadecanoyl, iso-C17) in the cytoplasm. isoheptadecanoyl-1-acylglycerol-3-phosphate O-acyltransferase (EC 2.3.1.51), encoded by HPKB_RS00270 or WP_000841215.1. MetaNetX MNXR28672.
- CTP + H+ + 1,2-diisoheptadecanoyl-sn-glycerol 3-phosphate (15-methyl-hexadecanoyl, iso-C17) => CDP-1,2-diisoheptadecanoylglycerol (15-methyl-hexadecanoyl, iso-C17) + Diphosphate in the cytoplasm. isoheptadecanoyl-phosphatidate cytidylyltransferase (EC 2.7.7.41), encoded by HPKB_RS01140 or WP_000656924.1. MetaNetX MNXR80501.
- CDP-1,2-diisoheptadecanoylglycerol (15-methyl-hexadecanoyl, iso-C17) + Glycerol 3-phosphate => CMP + H+ + Phosphatidylglycerophosphate (15-methyl-hexadecanoyl, iso-C17) in the cytoplasm. isoheptadecanoyl-CDPdiacylglycerolsn-glycerol-3-phosphate 3-phosphatidyltransferase (EC 2.7.8.5), encoded by WP_014533420.1 or HPKB_RS02225. MetaNetX MNXR28716.
- H2O + Phosphatidylglycerophosphate (15-methyl-hexadecanoyl, iso-C17) => Phosphatidylglycerol (15-methyl-hexadecanoyl, iso-C17) + phosphate in the cytoplasm. isoheptadecanoyl-Phosphatidylglycerophosphate phosphohydrolase (EC 3.1.3.27), encoded by WP_000357349.1 or HPKB_RS03110. MetaNetX MNXR28722.
- CDP-1,2-diisoheptadecanoylglycerol (15-methyl-hexadecanoyl, iso-C17) + L-serine => CMP + H+ + Phosphatidylserine (15-methyl-hexadecanoyl, iso-C17) in the cytoplasm. isoheptadecanoyl-CDPdiacylglycerol-serine O-phosphatidyltransferase (EC 2.7.8.8), encoded by HPKB_RS01950 or WP_001122188.1. MetaNetX MNXR28683.
- H+ + Phosphatidylserine (15-methyl-hexadecanoyl, iso-C17) => CO2 + Phosphatidylethanolamine (15-methyl-hexadecanoyl, iso-C17) in the cytoplasm. isoheptadecanoyl-phosphatidylserine decarboxylase (EC 4.1.1.65), encoded by WP_000561113.1. MetaNetX MNXR28689.
- Glycerol 3-phosphate + NAD+ <=> Dihydroxyacetone phosphate + H+ + NADH in the cytoplasm. Glycerol-3-Phosphate Dehydrogenase (NAD) (EC 1.1.1.94), encoded by HPKB_RS04755 or HPKB_RS04755. MetaNetX MNXR2438.
- Glycerol 3-phosphate + NADP+ => Dihydroxyacetone phosphate + H+ + NADPH in the cytoplasm. glycerol-3-phosphate dehydrogenase (NADP) (EC 1.1.1.94), encoded by HPKB_RS04755 or HPKB_RS04755. Rhea 11099; KEGG R00844; MetaNetX MNXR99877.
- Glycerol 3-phosphate + Ubiquinone-8 => Dihydroxyacetone phosphate + Ubiquinol-8 in the cytoplasm. glycerol-3-phosphate dehydrogenase (ubiquinone-8) (EC 1.1.99.5), encoded by WP_000401711.1. MetaNetX MNXR69074.
- FAD + Glycerol 3-phosphate => Dihydroxyacetone phosphate + FADH2 in the cytoplasm. glycerol 3 phosphate dehydrogenase FAD irreversible, encoded by WP_000401711.1.
- CDP-1,2-dioctadecanoylglycerol + L-serine => CMP + H+ + phosphatidylserine (dioctadecanoyl, n-C18:0) in the cytoplasm. Phosphatidylserine syntase (n-C18:0) (EC 2.7.8.8), encoded by WP_001122188.1 or HPKB_RS01950. MetaNetX MNXR69817.
- H+ + phosphatidylserine (dioctadecanoyl, n-C18:0) => CO2 + phosphatidylethanolamine (dioctadecanoyl, n-C18:0) in the cytoplasm. Phosphatidylserine decarboxylase (n-C18:0) (EC 4.1.1.65), encoded by WP_000561113.1. MetaNetX MNXR69806.
- N-Acyl-L-amino acid + H2O <=> R total + H+ + L-2-Amino acid in the cytoplasm. N-Acyl-L-amino-acid amidohydrolase, encoded by WP_000339234.1.
- Choline + NADP+ <=> betaine aldehyde + H+ + NADPH in the cytoplasm. Choline dehydrogenase (NADP), encoded by HPKB_RS05255.
- 1,2-Diacyl-sn-glycerol (didodecanoyl, n-C12:0) + ATP => ADP + H+ + 1,2-didodecanoyl-sn-glycerol 3-phosphate in the cytoplasm. diacylglycerol kinase (n-C12:0) (EC 2.7.1.107), encoded by HPKB_RS03295 or WP_001279182.1. MetaNetX MNXR94179.
- 1,2-Diacyl-sn-glycerol (ditetradecanoyl, n-C14:0) + ATP => ADP + H+ + 1,2-ditetradecanoyl-sn-glycerol 3-phosphate in the cytoplasm. diacylglycerol kinase (n-C14:0) (EC 2.7.1.107), encoded by WP_001279182.1 or HPKB_RS03295. MetaNetX MNXR94180.
- 1,2-Diacyl-sn-glycerol (ditetradec-7-enoyl, n-C14:1) + ATP => ADP + H+ + 1,2-ditetradec-7-enoyl-sn-glycerol 3-phosphate in the cytoplasm. diacylglycerol kinase (n-C14:1) (EC 2.7.1.107), encoded by HPKB_RS03295 or WP_001279182.1. MetaNetX MNXR94181.
- 1,2-Diacyl-sn-glycerol (dihexadecanoyl, n-C16:0) + ATP => ADP + H+ + 1,2-dihexadecanoyl-sn-glycerol 3-phosphate in the cytoplasm. diacylglycerol kinase (n-C16:0) (EC 2.7.1.107), encoded by HPKB_RS03295 or WP_001279182.1. MetaNetX MNXR82117.
- 1,2-Diacyl-sn-glycerol (dihexadec-9-enoyl, n-C16:1) + ATP => ADP + H+ + 1,2-dihexadec-9-enoyl-sn-glycerol 3-phosphate in the cytoplasm. diacylglycerol kinase (n-C16:1) (EC 2.7.1.107), encoded by WP_001279182.1 or HPKB_RS03295. MetaNetX MNXR94182.
- 1,2-Diacyl-sn-glycerol (dioctadecanoyl, n-C18:0) + ATP => ADP + H+ + 1,2-dioctadecanoyl-sn-glycerol 3-phosphate in the cytoplasm. diacylglycerol kinase (n-C18:0) (EC 2.7.1.107), encoded by WP_001279182.1 or HPKB_RS03295. MetaNetX MNXR94183.
- 1,2-Diacyl-sn-glycerol (dioctadec-11-enoyl, n-C18:1) + ATP => ADP + H+ + 1,2-dioctadec-11-enoyl-sn-glycerol 3-phosphate in the cytoplasm. diacylglycerol kinase (n-C18:1) (EC 2.7.1.107), encoded by HPKB_RS03295 or WP_001279182.1. MetaNetX MNXR94184.
- (2-Aminoethyl)phosphonate + CTP + H+ => CMP-2-aminoethylphosphonate + Diphosphate in the cytoplasm. Ethanolamine-Phosphate Cytidylyltransferase (EC 2.7.7.14), encoded by HPKB_RS06425.
- cholesterol + Phosphatidylcholine => lysophosphatidylcholine + cholesterol ester in the cytoplasm. Phosphatidylcholine:Sterol O-Acyltransferase (EC 2.3.1.43), encoded by WP_000491831.1 or HPKB_RS03790. Rhea 21207; KEGG R02114.
- 2-Acyl-Sn-Glycero-3-Phosphocholine <=> lysophosphatidylcholine in the cytoplasm. Lysolecithin 2,3-acylmutase, encoded by HPKB_RS06135 or HPKB_RS00445 or WP_000688470.1.
- 1,2-Dianteisoheptadecanoyl-sn-glycerol + ATP => ADP + H+ + 1,2-dianteisoheptadecanoyl-sn-glycerol 3-phosphate (14-methyl-hexadecanoyl, anteiso-C17) in the cytoplasm. anteisoheptadecanoyl-Diacylglycerol kinase (EC 2.7.1.107), encoded by WP_001279182.1 or HPKB_RS03295. MetaNetX MNXR28711.
- 1,2-Dianteisopentadecanoyl-sn-glycerol + ATP => ADP + H+ + 1,2-dianteisopentadecanoyl-sn-glycerol 3-phosphate (12-methyl-tetradecanoyl, anteiso-C15) in the cytoplasm. anteisopentadecanoyl-Diacylglycerol kinase (EC 2.7.1.107), encoded by HPKB_RS03295 or WP_001279182.1. MetaNetX MNXR28714.
- 1,2-Diisoheptadecanoyl-sn-glycerol + ATP => ADP + H+ + 1,2-diisoheptadecanoyl-sn-glycerol 3-phosphate (15-methyl-hexadecanoyl, iso-C17) in the cytoplasm. isoheptadecanoyl-Diacylglycerol kinase (EC 2.7.1.107), encoded by HPKB_RS03295 or WP_001279182.1. MetaNetX MNXR28710.
- 1,2-Diisohexadecanoyl-sn-glycerol + ATP => ADP + H+ + 1,2-diisohexadecanoyl-sn-glycerol 3-phosphate (14-methyl-pentadecanoyl, iso-C16) in the cytoplasm. isohexadecanoyl-Diacylglycerol kinase (EC 2.7.1.107), encoded by WP_001279182.1 or HPKB_RS03295. MetaNetX MNXR28715.
- 1,2-Diisopentadecanoyl-sn-glycerol + ATP => ADP + H+ + 1,2-diisopentadecanoyl-sn-glycerol 3-phosphate (13-methyl-tetradecanoyl, iso-C15) in the cytoplasm. isopentadecanoyl-Diacylglycerol kinase (EC 2.7.1.107), encoded by HPKB_RS03295 or WP_001279182.1. MetaNetX MNXR28713.
- 1,2-Diisotetradecanoyl-sn-glycerol + ATP => ADP + H+ + 1,2-diisotetradecanoyl-sn-glycerol 3-phosphate (12-methyl-tridecanoyl, iso-C14) in the cytoplasm. isotetradecanoyl-Diacylglycerol kinase (EC 2.7.1.107), encoded by HPKB_RS03295 or WP_001279182.1. MetaNetX MNXR28712.
- N-methylethanolaminium phosphate(1-) + CTP + H+ <=> CDP-N-methylethanolamine + Diphosphate in the cytoplasm. CTP:N-methylethanolamine-phosphate cytidylyltransferase, encoded by HPKB_RS02210.
- CTP + O-phosphonatoethanaminium(1-) + H+ => CDP-ethanolamine(1-) + Diphosphate in the cytoplasm. Phosphoethanolamine Cytidyltransferase (EC 2.7.7.14), encoded by HPKB_RS06425. Rhea 24595; KEGG R02038; MetaNetX MNXR102498.